One subsystem of AGORA2 Salmonella enterica subsp enterica serovar Enteritidis str 62 1976, a genome-scale metabolic model of Salmonella enterica subsp enterica serovar Enteritidis str 62 1976, version 2.01: 36 reactions and 28 genes.

- ATP + Cobinamide + H+ <=> Adenosyl cobinamide + triphosphate(5-) in the cytosol. Cobinamide adenyltransferase (EC 2.5.1.17), encoded by SEEE1976_RS26345. MetaNetX MNXR81868.
- Adenosyl cobinamide + ATP => Adenosyl cobinamide phosphate + ADP + H+ in the cytosol. Adenosyl cobinamide kinase (EC 2.7.1.156), encoded by SEEE1976_RS29600. MetaNetX MNXR81559.
- Adenosyl cobinamide phosphate + GTP + H+ => Adenosine-GDP-cobinamide + Diphosphate in the cytosol. Adenosyl cobinamide phosphate guanyltransferase (EC 2.7.1.156), encoded by 1079476.3.1180_35.peg. MetaNetX MNXR356.
- Adenosine-GDP-cobinamide + N1-(alpha-D-ribosyl)-5,6-dimethylbenzimidazole => Adenosylcobalamin + GMP + H+ in the cytosol. Adenosylcobalamin 5-phosphate synthase (EC 3.1.3.73), encoded by 1079476.3.1179_37.peg. MetaNetX MNXR81563.
- Adenosyl cobinamide + GTP => Adenosyl cobinamide phosphate + GDP + H+ in the cytosol. Adenosyl cobinamide kinase (GTP) (EC 2.7.1.156), encoded by SEEE1976_RS29600. MetaNetX MNXR85460.
- 2 Cob(I)alamin + H+ + NAD+ <=> 2 Cob(II)alamin + NADH in the cytosol. NADH cobIIalamin oxidoreductase (EC 1.16.1.4), encoded by SEEE1976_RS29775. MetaNetX MNXR84736.
- S-Adenosyl-L-methionine + cobalt-precorrin 3 => S-Adenosyl-L-homocysteine + cobalt-precorrin 4 in the cytosol. precorrin-3B C17-methyltransferase (EC 2.1.1.131), encoded by 1079476.3.1189_9.peg or 1079476.3.1190_9.peg. MetaNetX MNXR68567.
- S-Adenosyl-L-methionine + Precorrin 1 <=> S-Adenosyl-L-homocysteine + dihydrosirohydrochlorin in the cytosol. S adenosyl L methionine precorrin 1 C methyltransferase, encoded by SEEE1976_RS42495. MetaNetX MNXR6043.
- S-Adenosyl-L-methionine + Uroporphyrinogen III <=> S-Adenosyl-L-homocysteine + H+ + Precorrin 1 in the cytosol. S adenosyl L methionine uroporphyrinogen III C methyltransferase, encoded by SEEE1976_RS42495. MetaNetX MNXR5475.
- S-Adenosyl-L-methionine + dihydrosirohydrochlorin => S-Adenosyl-L-homocysteine + H+ + Precorrin 3 A in the cytosol. precorrin-2 C20-methyltransferase (EC 2.1.1.130), encoded by 1079476.3.1186.peg. MetaNetX MNXR4115.
- dihydrosirohydrochlorin + NAD+ => H+ + NADH + sirohydrochlorin in the cytosol. sirohydrochlorin dehydrogenase (NAD) (EC 1.3.1.76, 2.1.1.107), encoded by 1079476.3.3968_1_2.peg or 1079476.3.3968_1_2.peg. MetaNetX MNXR69898.
- Co2+ + sirohydrochlorin => cobalt-precorrin 2 + H+ in the cytosol. sirohydrochlorin cobaltochelatase, irreversible (EC 4.99.1.3), encoded by 1079476.3.1187_3.peg. MetaNetX MNXR85382.
- Fe2+ + sirohydrochlorin => 3 H+ + Siroheme in the cytosol. sirohydrochlorin ferrochelatase (EC 2.1.1.107, 1.3.1.76, 4.99.1.4), encoded by SEEE1976_RS29635 or SEEE1976_RS42495. MetaNetX MNXR69900.
- S-Adenosyl-L-methionine + cobalt-precorrin 4 => S-Adenosyl-L-homocysteine + cobalt-precorrin 5 + H+ in the cytosol. precorrin-4 C11-methyltransferase (EC 2.1.1.133), no gene assigned. MetaNetX MNXR68568.
- S-Adenosyl-L-methionine + cobalt-precorrin 5 + H2O => Acetaldehyde + S-Adenosyl-L-homocysteine + cobalt-precorrin 6 + H+ in the cytosol. precorrin-5 C1-methyltransferase (EC 2.1.1.-), no gene assigned. MetaNetX MNXR68569.
- cobalt-precorrin 6 + H+ + NADPH => cobalt-dihydro-precorrin 6 + NADP+ in the cytosol. precorrin-6A reductase (EC 1.3.1.54), encoded by 1079476.3.1188_15.peg. MetaNetX MNXR82030.
- 2 S-Adenosyl-L-methionine + cobalt-dihydro-precorrin 6 => 2 S-Adenosyl-L-homocysteine + CO2 + cobalt-precorrin 8 + H+ in the cytosol. precorrin-6Y C5,15-methyltransferase (decarboxylating) (EC 2.1.1.132), encoded by 1079476.3.1193_21.peg. MetaNetX MNXR71639.
- cobalt-precorrin 8 <=> Cobyrinate in the cytosol. precorrin-8X methylmutase (EC 5.4.1.2), encoded by 1079476.3.1195_24.peg. MetaNetX MNXR82041.
- 2 ATP + Cobyrinate + 2 L-glutamine + H2O => 2 ADP + Cob(II)yrinate a,c diamide + 2 L-glutamate + H+ + Diphosphate in the cytosol. Cob(II)yrinate a,c-diamide synthase (glutamine-hydrolysing) (EC 6.3.1.-), encoded by 1079476.3.1197_27.peg. MetaNetX MNXR82083.
- 2 Cob(II)yrinate a,c diamide + NADH => 2 Cob(I)yrinate a,c diamide + H+ + NAD+ in the cytosol. cob(II)yrinic acid a,c-diamide reductase (EC 1.16.8.1), no gene assigned. MetaNetX MNXR71302.
- ATP + Cob(I)yrinate a,c diamide + H+ => Adenosyl cobyrinate diamide + triphosphate(5-) in the cytosol. cob(I)yrinic acid a,c-diamide adenosyltransferase (EC 2.5.1.17), encoded by 1079476.3.1212_31.peg or 1079476.3.477_31.peg. MetaNetX MNXR82082.
- Adenosyl cobyrinate diamide + 4 ATP + 4 L-glutamine + 4 H2O => adenosyl-cobyric acid + 4 ADP + 4 L-glutamate + 4 H+ + 4 phosphate in the cytosol. adenosylcobyric acid synthase (glutamine-hydrolysing) (EC 6.3.5.10), encoded by 1079476.3.1181.peg. MetaNetX MNXR81554.
- adenosyl-cobyric acid + 1-Aminopropan-2-ol + ATP => Adenosyl cobinamide + ADP + H+ + phosphate in the cytosol. adenosylcobinamide-phosphate synthase (EC 6.3.1.10), encoded by 1079476.3.1180_35.peg or 1079476.3.1498.peg. MetaNetX MNXR81553.
- adenosyl-cobyric acid + D-1-Aminopropan-2-ol O-phosphate + ATP => Adenosyl cobinamide phosphate + ADP + H+ + phosphate in the cytosol. adenosylcobinamide-phosphate synthase (EC 6.3.1.10), encoded by 1079476.3.1196_33.peg. MetaNetX MNXR469.
- S-Adenosyl-L-methionine + Cobalt-precorrin-5b => S-Adenosyl-L-homocysteine + cobalt-precorrin 6 in the cytosol. Precorrin-5 C1-methyltransferase, step 2, encoded by 1079476.3.1194_13.peg. MetaNetX MNXR71638.
- 2 S-Adenosyl-L-methionine + Coproporphyrinogen III => 2 CO2 + 2 5-Deoxyadenosine + 2 L-methionine + Protoporphyrinogen IX in the cytosol. Oxygen Independent coproporphyrinogen-III oxidase (EC 1.3.99.22), encoded by SEEE1976_RS28310. MetaNetX MNXR1273.
- 3 Fumarate + Protoporphyrinogen IX => Protoporphyrin + 3 Succinate in the cytosol. protoporphyrinogen oxidase (anaerobic) (EC 1.3.3.4), encoded by SEEE1976_RS36985. MetaNetX MNXR69778.
- ATP + L-threonine => ADP + H+ + L-Threonine O-3-phosphate in the cytosol. L threonine kinase (EC 2.7.1.177), no gene assigned. MetaNetX MNXR27465.
- H+ + L-Threonine O-3-phosphate => D-1-Aminopropan-2-ol O-phosphate + CO2 in the cytosol. threonine-phosphate decarboxylase (EC 4.1.1.81), encoded by 1079476.3.4352.peg. MetaNetX MNXR5061.
- S-Adenosyl-L-methionine + Precorrin 3B => S-Adenosyl-L-homocysteine + 3 H+ + Precorrin 4 in the cytosol. precorrin-3B C17-methyltransferase (EC 2.1.1.131), encoded by 1079476.3.1189_9.peg or 1079476.3.1190_9.peg. MetaNetX MNXR4114.
- S-Adenosyl-L-methionine + Precorrin 4 => S-Adenosyl-L-homocysteine + H+ + Precorrin 5 in the cytosol. precorrin-4 C11-methyltransferase (EC 2.1.1.133), encoded by 1079476.3.1191.peg. MetaNetX MNXR4113.
- H+ + NADPH + Precorrin 6A => NADP+ + Precorrin 6B in the cytosol. precorrin-6A reductase (EC 1.3.1.54), encoded by 1079476.3.1188_15.peg. MetaNetX MNXR83575.
- 2 S-Adenosyl-L-methionine + Precorrin 6B => 2 S-Adenosyl-L-homocysteine + CO2 + 2 H+ + Precorrin 8 in the cytosol. precorrin-6Y C5,15-methyltransferase (decarboxylating) (EC 2.1.1.132), encoded by 1079476.3.1192_17.peg. MetaNetX MNXR82040.
- H+ + Precorrin 8 => Hydrogenobyrinate in the cytosol. precorrin-8X methylmutase (EC 5.4.1.2), encoded by 1079476.3.1195_24.peg. MetaNetX MNXR83577.
- 2 ATP + 2 L-glutamine + H2O + Hydrogenobyrinate => 2 ADP + 2 L-glutamate + H+ + Hydrogenobyrinate a,c diamide + Diphosphate in the cytosol. Hydrogenobyrinate  <=> Hydrogenobyrinate a,c diamide (EC 6.3.5.9, 6.3.5.11), encoded by 1079476.3.1197_27.peg. MetaNetX MNXR69835.
- N1-(5-Phospho-alpha-D-ribosyl)-5,6-dimethylbenzimidazole + H2O => phosphate + N1-(alpha-D-ribosyl)-5,6-dimethylbenzimidazole in the cytosol. alpha-ribazole 5-phosphate phosphatase (EC 3.1.3.-), encoded by SEEE1976_RS44315. MetaNetX MNXR4671.

Genes: 1079476.3.1180_35.peg, 1079476.3.1498.peg, 1079476.3.1196_33.peg, 1079476.3.1181.peg, SEEE1976_RS29600, 1079476.3.1179_37.peg, SEEE1976_RS26345, SEEE1976_RS29775, 1079476.3.1189_9.peg, 1079476.3.1190_9.peg, 1079476.3.1194_13.peg, 1079476.3.1193_21.peg, 1079476.3.1188_15.peg, 1079476.3.1195_24.peg, SEEE1976_RS28310, 1079476.3.1212_31.peg, 1079476.3.477_31.peg, 1079476.3.1197_27.peg, SEEE1976_RS42495, 1079476.3.1191.peg, 1079476.3.1186.peg, 1079476.3.1192_17.peg, SEEE1976_RS36985, SEEE1976_RS44315, 1079476.3.1187_3.peg, 1079476.3.3968_1_2.peg, SEEE1976_RS29635, 1079476.3.4352.peg

Subsystem: Vitamin B12 metabolism